blankName (SysBioChalmers/Yarrowia_Multifactor): beta-Alanine metabolism
Organism: Yarrowia lipolytica CLIB122
3 reactions and 4 genes.

1. aldehyde dehydrogenase (3-aminopropanal, NAD)
   H2O + NAD + 3-aminopropanal -> 2 H+_p+1 + NADH + beta-alanine  (cytoplasm)
   Genes: YALI0D07942g or YALI0F04444g

2. L-aspartate 1-carboxy-lyase (beta-alanine-forming)
   H+_p+1 + L-aspartate -> CO2 + beta-alanine  (cytoplasm)
   Genes: YALI0B18759g

3. deoxyhypusine synthase, cytosolic/mitochondrial
   H2O [cytoplasm] + spermidine [cytoplasm] + ubiquinone-6 [mitochondrion] -> 4-aminobutanal [cytoplasm] + trimethylenediamine [cytoplasm] + ubiquinol-6 [mitochondrion]
   Genes: YALI0B00726g